Pathway: Cysteine and methionine metabolism - Agrobacterium sp. 13-2099-1-2
KEGG pathway agrz00270
Organism: Agrobacterium sp. 13-2099-1-2 (Prokaryotes > Bacteria > Alphaproteobacteria > Agrobacterium)
The steps and any description are KEGG's general ones. This genome's genes are matched to them by orthology.
Class: Metabolism > Amino acid metabolism

Cysteine and methionine are sulfur-containing amino acids. Cysteine is synthesized from serine through different pathways in different organism groups. In bacteria and plants, cysteine is converted from serine (via acetylserine) by transfer of hydrogen sulfide. In animals, methionine-derived homocysteine is used as sulfur source and its condensation product with serine (cystathionine) is converted to cysteine. Cysteine is metabolized to pyruvate in multiple routes. Methionine is an essential amino acid, which animals cannot synthesize. In bacteria and plants, methionine is synthesized from aspartate. S-Adenosylmethionine (SAM), synthesized from methionine and ATP, is a methyl group donor in many important transfer reactions including DNA methylation for regulation of gene expression. SAM may also be used to regenerate methionine in the methionine salvage pathway.

Cysteine biosynthesis, serine => cysteine (module M00021, complete in this genome)
Step 1: L-Serine <=> O-Acetyl-L-serine. L-Serine + Acetyl-CoA <=> O-Acetyl-L-serine + CoA (R00586, EC 2.3.1.30). Catalysed by serine O-acetyltransferase: cysE (A6U84_05920).
Step 2: O-Acetyl-L-serine + Hydrogen sulfide => L-Cysteine. O-Acetyl-L-serine + Hydrogen sulfide <=> L-Cysteine + Acetate (R00897, EC 2.5.1.47). Catalysed by cysteine synthase: A6U84_04250, cysK (A6U84_13470).

Methionine biosynthesis, aspartate => homoserine => methionine (module M00017, partly present)
Step 1: L-Aspartate => 4-Phospho-L-aspartate. ATP + L-Aspartate <=> ADP + 4-Phospho-L-aspartate (R00480, EC 2.7.2.4). Catalysed by aspartate kinase: A6U84_19525.
Step 2: 4-Phospho-L-aspartate => L-Aspartate 4-semialdehyde. L-Aspartate 4-semialdehyde + Orthophosphate + NADP+ <=> 4-Phospho-L-aspartate + NADPH + H+ (R02291, EC 1.2.1.11). Catalysed by aspartate-semialdehyde dehydrogenase: A6U84_10180.
Step 3: L-Aspartate 4-semialdehyde <=> L-Homoserine. L-Homoserine + NAD+ <=> L-Aspartate 4-semialdehyde + NADH + H+ (R01773, EC 1.1.1.3). Catalysed by homoserine dehydrogenase: A6U84_05985. Alternatively: L-Homoserine + NADP+ <=> L-Aspartate 4-semialdehyde + NADPH + H+ (R01775, EC 1.1.1.3). Catalysed by homoserine dehydrogenase: A6U84_05985.
Step 4: L-Homoserine <=> O-Succinyl-L-homoserine. Succinyl-CoA + L-Homoserine <=> CoA + O-Succinyl-L-homoserine (R01777, EC 2.3.1.46). Catalysed by homoserine O-succinyltransferase/O-acetyltransferase: metA (A6U84_11425).
Step 5: O-Succinyl-L-homoserine => L-Cystathionine. Reaction R03260. No gene is listed for this step.
Step 6: From the product of step 3: L-Homoserine => O-Phospho-L-homoserine. Reaction R01771. No gene is listed for this step.
Step 7: O-Phospho-L-homoserine => L-Cystathionine. Reaction R13363. No gene is listed for this step.
Step 8: L-Cystathionine => L-Homocysteine. L-Cystathionine + H2O <=> L-Homocysteine + Ammonia + Pyruvate (R01286, EC 4.4.1.13). Catalysed by cysteine-S-conjugate beta-lyase: A6U84_05940.
Step 9: L-Homocysteine => L-Methionine. 5-Methyltetrahydrofolate + L-Homocysteine <=> Tetrahydrofolate + L-Methionine (R00946, EC 2.1.1.13). Catalysed by 5-methyltetrahydrofolate--homocysteine methyltransferase: metH (A6U84_08570). Alternatively: 5-Methyltetrahydropteroyltri-L-glutamate + L-Homocysteine <=> Tetrahydropteroyltri-L-glutamate + L-Methionine (R04405, EC 2.1.1.14). Catalysed by 5-methyltetrahydropteroyltriglutamate--homocysteine methyltransferase: A6U84_24755.

Methionine degradation (module M00035, partly present)
Step 1: L-Methionine => S-Adenosyl-L-methionine. Orthophosphate + Diphosphate + S-Adenosyl-L-methionine <=> ATP + L-Methionine + H2O (R00177, EC 2.5.1.6). Catalysed by S-adenosylmethionine synthetase: metK (A6U84_00190).
Step 2: S-Adenosyl-L-methionine => S-Adenosyl-L-homocysteine. Reaction R04858. No gene is listed for this step.
Step 3: S-Adenosyl-L-homocysteine => L-Homocysteine. S-Adenosyl-L-homocysteine + H2O <=> Adenosine + L-Homocysteine (R00192, EC 3.13.2.1). Catalysed by adenosylhomocysteinase: ahcY (A6U84_12130).
Step 4: L-Serine + L-Homocysteine => L-Cystathionine. Reaction R01290. No gene is listed for this step.

Further reactions
* 5'-Methylthioadenosine => 5-Methylthio-D-ribose. 5'-Methylthioadenosine + H2O <=> Adenine + 5-Methylthio-D-ribose (R01401, EC 3.2.2.9). Catalysed by adenosylhomocysteine nucleosidase: A6U84_13325.
* 5'-Methylthioadenosine => S-Methyl-5-thio-D-ribose 1-phosphate. 5'-Methylthioadenosine + Orthophosphate <=> Adenine + S-Methyl-5-thio-D-ribose 1-phosphate (R01402, EC 2.4.2.28). Catalysed by purine-nucleoside/S-methyl-5'-thioadenosine phosphorylase / adenosine deaminase: pgeF (A6U84_08840).
* S-Adenosyl-L-homocysteine => S-Ribosyl-L-homocysteine. S-Adenosyl-L-homocysteine + H2O <=> S-Ribosyl-L-homocysteine + Adenine (R00194, EC 3.2.2.9). Catalysed by adenosylhomocysteine nucleosidase: A6U84_13325.
* L-Methionine => Methanethiol. L-Methionine + H2O <=> Methanethiol + Ammonia + 2-Oxobutanoate (R00654, EC 4.4.1.11). Catalysed by methionine-gamma-lyase: A6U84_14155.
* Methanethiol => L-Methionine. O-Acetyl-L-homoserine + Methanethiol <=> L-Methionine + Acetate (R00651, EC 2.5.1.49). Catalysed by O-acetylhomoserine (thiol)-lyase: A6U84_04445.
* L-Homoserine => O-Acetyl-L-homoserine. Acetyl-CoA + L-Homoserine <=> CoA + O-Acetyl-L-homoserine (R01776, EC 2.3.1.31). Catalysed by homoserine O-succinyltransferase/O-acetyltransferase: metA.
* O-Acetyl-L-homoserine => L-Homocysteine. O-Acetyl-L-homoserine + Hydrogen sulfide <=> L-Homocysteine + Acetate (R01287, EC 2.5.1.49). Catalysed by O-acetylhomoserine (thiol)-lyase: A6U84_04445.
* O-Acetyl-L-homoserine => L-Homocysteine. O-Acetyl-L-homoserine + Thiosulfate + Thioredoxin + H+ <=> L-Homocysteine + Sulfite + Thioredoxin disulfide + Acetate (R02026). Catalysed by O-acetylhomoserine (thiol)-lyase: A6U84_04445.
* 2-Oxobutanoate <=> (S)-2-Aminobutanoate. (S)-2-Aminobutanoate + 2-Oxoglutarate <=> 2-Oxobutanoate + L-Glutamate (R10991, EC 2.6.1.42). Catalysed by branched-chain amino acid aminotransferase: A6U84_02475.
* (S)-2-Aminobutanoate => gamma-L-Glutamyl-L-2-aminobutyrate. ATP + L-Glutamate + (S)-2-Aminobutanoate <=> ADP + Orthophosphate + gamma-L-Glutamyl-L-2-aminobutyrate (R10993, EC 6.3.2.2). Catalysed by glutamate---cysteine ligase: A6U84_01405.
* O-Succinyl-L-homoserine => L-Homocysteine. O-Succinyl-L-homoserine + Hydrogen sulfide <=> L-Homocysteine + Succinate (R01288, EC 2.5.1.-). Catalysed by O-succinylhomoserine sulfhydrylase: A6U84_00530.
* L-Cysteine <=> Pyruvate. L-Cysteine + H2O <=> Hydrogen sulfide + Pyruvate + Ammonia (R00782, EC 4.4.1.13). Catalysed by cysteine-S-conjugate beta-lyase: A6U84_05940.
* 3-Sulfino-L-alanine => 3-Sulfinylpyruvate. 3-Sulfino-L-alanine + 2-Oxoglutarate <=> 3-Sulfinylpyruvate + L-Glutamate (R02619, EC 2.6.1.1). Catalysed by aspartate aminotransferase: A6U84_08760, A6U84_18335, A6U84_25360.
* L-Cysteine <=> Mercaptopyruvate. L-Cysteine + 2-Oxoglutarate <=> Mercaptopyruvate + Glutamate (R00896, EC 2.6.1.1). Catalysed by aspartate aminotransferase: A6U84_08760, A6U84_18335, A6U84_25360.
* L-Cysteate <=> 3-Sulfopyruvate. L-Cysteate + 2-Oxoglutarate <=> 3-Sulfopyruvate + L-Glutamate (R02433, EC 2.6.1.1). Catalysed by aspartate aminotransferase: A6U84_08760, A6U84_18335, A6U84_25360.
* L-Cystine => Thiocysteine. L-Cystine + H2O <=> Pyruvate + Ammonia + Thiocysteine (R02408, EC 4.4.1.13). Catalysed by cysteine-S-conjugate beta-lyase: A6U84_05940.
* L-Serine => Dehydroalanine. L-Serine <=> Dehydroalanine + H2O (R00590, EC 4.3.1.17). Catalysed by L-serine dehydratase: A6U84_06780.
* O-Phospho-L-serine <=> 3-Phosphonooxypyruvate. O-Phospho-L-serine + 2-Oxoglutarate <=> 3-Phosphonooxypyruvate + L-Glutamate (R04173, EC 2.6.1.52). Catalysed by phosphoserine aminotransferase: A6U84_17195.
* 3-Phosphonooxypyruvate <=> 3-Phospho-D-glycerate. 3-Phospho-D-glycerate + NAD+ <=> 3-Phosphonooxypyruvate + NADH + H+ (R01513, EC 1.1.1.95). Catalysed by D-3-phosphoglycerate dehydrogenase / 2-oxoglutarate reductase: serA (A6U84_17190).
* O-Phospho-L-serine => L-Cysteine. O-Phospho-L-serine + Hydrogen sulfide <=> L-Cysteine + Orthophosphate (R07274, EC 2.5.1.47). Catalysed by cysteine synthase: A6U84_04250, cysK.
* (2R)-3-Sulfolactate <=> 3-Sulfopyruvate. (2R)-3-Sulfolactate + NAD+ <=> 3-Sulfopyruvate + NADH + H+ (R07136, EC 1.1.1.37). Catalysed by malate dehydrogenase: mdh (A6U84_11025).

Modules complete in this genome
* Cysteine biosynthesis, serine => cysteine (M00021)
